1431450.3 (emmamglass/Bacterial_Pathogens_GENRE_Database): Glyoxylate and dicarboxylate metabolism
Organism: Helicobacter pylori PMSS1
6 reactions and 11 genes.
The model file names no subsystems; reactions are grouped by the subsystem or pathway that their identifiers have in BiGG, VMH, KEGG or MetaCyc, so a group may be only a fragment of its pathway.
The model names genes by KEGG entries, such as ftq:RO31_1351. These are probably homologs, not this organism's own genes.

1. (S)-2-Hydroxy-Acid Oxidase, EC 1.1.3.15
   O2 + Glycolate → H2O2 + Glyoxalate  (cytosol)
   Genes: ftq:RO31_1351 or dao:Desac_0637 or hpp:HPP12_0515 or ddl:Desdi_1809 or hpb:HELPY_0705

2. 2-Keto-4-Hydroxyglutaric Aldolase, EC 4.1.3.16, 4.1.3.42
   4-Hydroxy-2-oxoglutarate ⇌ Pyruvate + Glyoxalate  (cytosol)
   Genes: hcn:HPB14_05135

3. Glycolate dehydrogenase (NAD), EC 1.1.1.26, 1.1.1.29, 1.1.99.14
   NAD + Glycolate ⇌ NADH + Glyoxalate + H+  (cytosol)
   Genes: hpb:HELPY_0093

4. Formyltetrahydrofolate Hydrolase, EC 3.5.1.10
   H2O + 10-Formyltetrahydrofolate ⇌ Formate + H+ + Tetrahydrofolate  (cytosol)
   Genes: hph:HPLT_07095

5. Nad+ Oxidoreductase, EC 1.17.1.9, 1.2.1.2
   NAD + Formate → NADH + CO2  (cytosol)
   Genes: ade:Adeh_3756

6. CAT, EC 1.11.1.21, 1.11.1.6
   2 H2O2 → 2 H2O + O2  (cytosol)
   Genes: hpn:HPIN_02235 or hen:HPSNT_02495